Pathway: Metabolic pathways - Mycobacterium canettii CIPT 140070010 (part 7 of 8)
KEGG pathway mcx01100
Organism: Mycobacterium canettii CIPT 140070010 (Prokaryotes > Bacteria > Actinomycetota > Mycobacterium)
The steps and any description are KEGG's general ones. This genome's genes are matched to them by orthology.

Further reactions
  Chitobiose <=> N-Acetyl-D-glucosamine. Chitobiose + H2O <=> 2 N-Acetyl-D-glucosamine (R00022, EC 3.2.1.52). Catalysed by beta-N-acetylhexosaminidase: lpqI (BN42_10283).
  Uroporphyrinogen I <=> Coproporphyrinogen I. Uroporphyrinogen I <=> Coproporphyrinogen I + 4 CO2 (R04972, EC 4.1.1.37). Catalysed by uroporphyrinogen decarboxylase: hemE.
  Protoporphyrin <=> Magnesium protoporphyrin. ATP + Protoporphyrin + Magnesium cation + H2O <=> ADP + Orthophosphate + Magnesium protoporphyrin + 2 H+ (R03877, EC 6.6.1.1). Catalysed by magnesium chelatase subunit D: BN42_40837; magnesium chelatase subunit I: BN42_20773.
  Heme <=> Heme O. Heme + H2O + trans,trans-Farnesyl diphosphate <=> Heme O + Diphosphate (R07411, EC 2.5.1.141). Catalysed by heme o synthase: ctaB (BN42_21369).
  Heme O <=> Heme A. Heme O + H2O + 2 Acceptor <=> Heme A + 2 Reduced acceptor (R07412, EC 1.17.99.9). Catalysed by heme a synthase: BN42_21378.
  Hydroxyproline <=> L-1-Pyrroline-3-hydroxy-5-carboxylate. Hydroxyproline + NAD+ <=> L-1-Pyrroline-3-hydroxy-5-carboxylate + NADH + H+ (R03291, EC 1.5.1.2). Catalysed by pyrroline-5-carboxylate reductase: proC.
  Hydroxyproline <=> L-1-Pyrroline-3-hydroxy-5-carboxylate. Hydroxyproline + NADP+ <=> L-1-Pyrroline-3-hydroxy-5-carboxylate + NADPH + H+ (R03293, EC 1.5.1.2). Catalysed by pyrroline-5-carboxylate reductase: proC.
  alpha-D-Ribose 1-phosphate <=> D-Ribose 5-phosphate (R01057, EC 5.4.2.2). Catalysed by phosphoglucomutase: pgm.
  UMP <=> UTP. UTP + H2O <=> UMP + Diphosphate (R00662, EC 3.6.1.9, 3.6.1.-). Catalysed by nucleoside triphosphate diphosphatase: BN42_20846; nucleoside triphosphate pyrophosphatase: BN42_41340.
  UMP <=> Uracil. UMP + Diphosphate <=> Uracil + 5-Phospho-alpha-D-ribose 1-diphosphate (R00966, EC 2.4.2.9). Catalysed by uracil phosphoribosyltransferase: upp (BN42_41368); pyrimidine operon attenuation protein / uracil phosphoribosyltransferase: pyrR (BN42_21293).
  Thiamin diphosphate <=> Thiamin monophosphate. Thiamin diphosphate + H2O <=> Thiamin monophosphate + Orthophosphate (R00615, EC 3.6.1.-). Catalysed by ribosome biogenesis GTPase / thiamine phosphate phosphatase: BN42_41279.
  Thiamin diphosphate <=> Thiamin triphosphate. Thiamin diphosphate + ADP <=> Thiamin triphosphate + AMP (R11319, EC 2.7.4.3). Catalysed by adenylate kinase: adk.
  1-Phosphatidyl-D-myo-inositol <=> Inositol 1-phosphate. 1-Phosphatidyl-D-myo-inositol + H2O <=> Inositol 1-phosphate + 1,2-Diacyl-sn-glycerol (R03332, EC 3.1.4.3). Catalysed by phospholipase C: plcD (BN42_30004), plcC (BN42_40281), plcB (BN42_40282), plcA (BN42_40283).
  Inositol 1-phosphate <=> myo-Inositol. Inositol 1-phosphate + H2O <=> myo-Inositol + Orthophosphate (R01185, EC 3.1.3.25). Catalysed by myo-inositol-1(or 4)-monophosphatase: impA, suhB.
  1-Phosphatidyl-D-myo-inositol <=> Phosphatidyl-myo-inositol monomannoside. GDP-D-mannose + 1-Phosphatidyl-D-myo-inositol <=> GDP + Phosphatidyl-myo-inositol monomannoside (R12038, EC 2.4.1.345). Catalysed by phosphatidyl-myo-inositol alpha-mannosyltransferase: pimA (BN42_40595).
  Phosphatidyl-myo-inositol monomannoside <=> Triacylated phosphatidyl-myo-inositol monomannoside. Acyl-CoA + Phosphatidyl-myo-inositol monomannoside <=> CoA + Triacylated phosphatidyl-myo-inositol monomannoside (R12039, EC 2.3.1.265). Catalysed by phosphatidylinositol dimannoside acyltransferase: BN42_40596.
  Triacylated phosphatidyl-myo-inositol monomannoside <=> Triacylated phosphatidyl-myo-inositol dimannoside. GDP-D-mannose + Triacylated phosphatidyl-myo-inositol monomannoside <=> GDP + Triacylated phosphatidyl-myo-inositol dimannoside (R12041, EC 2.4.1.346). Catalysed by phosphatidyl-myo-inositol dimannoside synthase: pimB (BN42_40101).
  Triacylated phosphatidyl-myo-inositol dimannoside <=> Triacylated phosphatidyl-myo-inositol trimannoside. GDP-D-mannose + Triacylated phosphatidyl-myo-inositol dimannoside <=> GDP + Triacylated phosphatidyl-myo-inositol trimannoside (R11994, EC 2.4.1.-). Catalysed by alpha-1,6-mannosyltransferase: pimC (BN42_30005).
  Phosphatidyl-myo-inositol monomannoside <=> Phosphatidyl-myo-inositol dimannoside. GDP-D-mannose + Phosphatidyl-myo-inositol monomannoside <=> GDP + Phosphatidyl-myo-inositol dimannoside (R12040, EC 2.4.1.346). Catalysed by phosphatidyl-myo-inositol dimannoside synthase: pimB.
  Phosphatidyl-myo-inositol dimannoside <=> Triacylated phosphatidyl-myo-inositol dimannoside. Acyl-CoA + Phosphatidyl-myo-inositol dimannoside <=> CoA + Triacylated phosphatidyl-myo-inositol dimannoside (R12042, EC 2.3.1.265). Catalysed by phosphatidylinositol dimannoside acyltransferase: BN42_40596.
  2-Polyprenyl-6-methoxy-1,4-benzoquinone <=> 2-Polyprenyl-3-methyl-6-methoxy-1,4-benzoquinone. 2-Polyprenyl-6-methoxy-1,4-benzoquinone + S-Adenosyl-L-methionine <=> 2-Polyprenyl-3-methyl-6-methoxy-1,4-benzoquinone + S-Adenosyl-L-homocysteine (R08774). Catalysed by demethylmenaquinone methyltransferase / 2-methoxy-6-polyprenyl-1,4-benzoquinol methylase: ubiE.
  Links Ubiquinol and Ubiquinone. 2 Ubiquinol + Oxygen + 4 H+ <=> 2 Ubiquinone + 2 H2O + 4 H+ (R11325, EC 7.1.1.7). Catalysed by cytochrome bd ubiquinol oxidase subunit I: cydA (BN42_21546); cytochrome bd ubiquinol oxidase subunit II: BN42_21545.
  L-Homocysteine <=> L-Methionine. S-Methyl-L-methionine + L-Homocysteine <=> 2 L-Methionine (R11063, EC 2.1.1.10). Catalysed by homocysteine S-methyltransferase: mmuM (BN42_40406).
  meso-2,6-Diaminoheptanedioate <=> UDP-N-acetylmuramoyl-L-alanyl-gamma-D-glutamyl-meso-2,6-diaminopimelate. ATP + UDP-N-acetylmuramoyl-L-alanyl-D-glutamate + meso-2,6-Diaminoheptanedioate <=> ADP + Orthophosphate + UDP-N-acetylmuramoyl-L-alanyl-gamma-D-glutamyl-meso-2,6-diaminopimelate (R02788, EC 6.3.2.13). Catalysed by UDP-N-acetylmuramoyl-L-alanyl-D-glutamate--2,6-diaminopimelate ligase: murE (BN42_40073).
  UDP-N-acetylmuramoyl-L-alanyl-gamma-D-glutamyl-meso-2,6-diaminopimelate <=> UDP-N-acetylmuramoyl-L-alanyl-D-glutamyl-6-carboxy-L-lysyl-D-alanyl-D-alanine. ATP + UDP-N-acetylmuramoyl-L-alanyl-gamma-D-glutamyl-meso-2,6-diaminopimelate + D-Alanyl-D-alanine <=> ADP + Orthophosphate + UDP-N-acetylmuramoyl-L-alanyl-D-glutamyl-6-carboxy-L-lysyl-D-alanyl-D-alanine (R04617, EC 6.3.2.10). Catalysed by UDP-N-acetylmuramoyl-tripeptide--D-alanyl-D-alanine ligase: murF (BN42_40072).
  UDP-N-acetylmuramoyl-L-alanyl-D-glutamyl-6-carboxy-L-lysyl-D-alanyl-D-alanine <=> Undecaprenyl-diphospho-N-acetylmuramoyl-L-alanyl-D-glutamyl-meso-2,6-diaminopimeloyl-D-alanyl-D-alanine. UDP-N-acetylmuramoyl-L-alanyl-D-glutamyl-6-carboxy-L-lysyl-D-alanyl-D-alanine + di-trans,poly-cis-Undecaprenyl phosphate <=> UMP + Undecaprenyl-diphospho-N-acetylmuramoyl-L-alanyl-D-glutamyl-meso-2,6-diaminopimeloyl-D-alanyl-D-alanine (R05630, EC 2.7.8.13). Catalysed by phospho-N-acetylmuramoyl-pentapeptide-transferase: murX (BN42_40071).
  Undecaprenyl-diphospho-N-acetylmuramoyl-L-alanyl-D-glutamyl-meso-2,6-diaminopimeloyl-D-alanyl-D-alanine <=> Undecaprenyl-diphospho-N-acetylmuramoyl-(N-acetylglucosamine)-L-alanyl-D-glutamyl-meso-2,6-diaminopimeloyl-D-alanyl-D-alanine. Undecaprenyl-diphospho-N-acetylmuramoyl-L-alanyl-D-glutamyl-meso-2,6-diaminopimeloyl-D-alanyl-D-alanine + UDP-N-acetyl-alpha-D-glucosamine <=> Undecaprenyl-diphospho-N-acetylmuramoyl-(N-acetylglucosamine)-L-alanyl-D-glutamyl-meso-2,6-diaminopimeloyl-D-alanyl-D-alanine + UDP (R05032, EC 2.4.1.227). Catalysed by UDP-N-acetylglucosamine--N-acetylmuramyl-(pentapeptide) pyrophosphoryl-undecaprenol N-acetylglucosamine transferase: murG (BN42_40068).
  UDP-glucose <=> D-Glucose 1-phosphate. UDP-glucose + H2O <=> UMP + D-Glucose 1-phosphate (R00287, EC 3.6.1.9). Catalysed by nucleoside triphosphate diphosphatase: BN42_20846.
  Sucrose <=> D-Glucose + D-Fructose. Sucrose + H2O <=> D-Fructose + D-Glucose (R00801, EC 3.2.1.20). Catalysed by alpha-glucosidase: aglA (BN42_40420).
  alpha,alpha-Trehalose <=> D-Glucose. alpha,alpha-Trehalose + H2O <=> 2 D-Glucose (R00010, EC 3.2.1.28). Catalysed by alpha,alpha-trehalase: otsB (BN42_30304); alpha,alpha-trehalase: BN42_40342.
  UDP-glucose <=> alpha,alpha'-Trehalose 6-phosphate. UDP-glucose + alpha-D-Glucose 6-phosphate <=> UDP + alpha,alpha'-Trehalose 6-phosphate (R02737, EC 2.4.1.15). Catalysed by trehalose 6-phosphate synthase: otsA (BN42_50167).
  alpha,alpha'-Trehalose 6-phosphate <=> alpha,alpha-Trehalose. alpha,alpha'-Trehalose 6-phosphate + H2O <=> alpha,alpha-Trehalose + Orthophosphate (R02778, EC 3.1.3.12). Catalysed by trehalose 6-phosphate phosphatase: otsB (BN42_50032).
  Cellobiose <=> D-Glucose. Cellobiose + H2O <=> 2 D-Glucose (R00306, EC 3.2.1.21). Catalysed by beta-glucosidase: bglS.
  Cellulose <=> Cellodextrin. Cellulose + H2O <=> Cellulose + Cellodextrin (R11307, EC 3.2.1.4). Catalysed by endoglucanase: celA1 (BN42_10090).
  Cellodextrin <=> Cellobiose. Cellodextrin + (n-2) H2O <=> (n-2) D-Glucose + Cellobiose (R02887, EC 3.2.1.21). Catalysed by beta-glucosidase: bglS.
  Cellodextrin <=> Cellobiose (R11308, EC 3.2.1.4). Catalysed by endoglucanase: celA1.
  beta-D-Glucoside <=> D-Glucose. beta-D-Glucoside + H2O <=> D-Glucose + ROH (R03527, EC 3.2.1.21). Catalysed by beta-glucosidase: bglS.
  D-Glucuronolactone <=> D-Glucarate. D-Glucuronolactone + NAD+ + 2 H2O <=> D-Glucarate + NADH + H+ (R02957, EC 1.2.1.3). Catalysed by aldehyde dehydrogenase (NAD+): BN42_10186, BN42_10267, aldA.
  O-Succinyl-L-homoserine <=> 2-Oxobutanoate. O-Succinyl-L-homoserine + H2O <=> 2-Oxobutanoate + Succinate + Ammonia (R00999, EC 2.5.1.48). Catalysed by cystathionine gamma-synthase: metB.
  O-Succinyl-L-homoserine <=> L-Homocysteine. O-Succinyl-L-homoserine + Hydrogen sulfide <=> L-Homocysteine + Succinate (R01288, EC 2.5.1.48, 2.5.1.-). Catalysed by cystathionine gamma-synthase: metB; O-succinylhomoserine sulfhydrylase: metZ (BN42_20117).
  Indole-3-acetaldehyde <=> Indole-3-acetate. Indole-3-acetaldehyde + NAD+ + H2O <=> Indole-3-acetate + NADH + H+ (R02678, EC 1.2.1.3). Catalysed by aldehyde dehydrogenase (NAD+): BN42_10186, BN42_10267, aldA.
  (Indol-3-yl)acetamide <=> Indole-3-acetate. (Indol-3-yl)acetamide + H2O <=> Indole-3-acetate + Ammonia (R03096, EC 3.5.1.4). Catalysed by amidase: amiB, amiA, amiC, BN42_41219, amiD.
  3-Hydroxyanthranilate <=> Cinnavalininate. 2 3-Hydroxyanthranilate + 4 Oxygen <=> Cinnavalininate + 2 Superoxide + 2 Hydrogen peroxide + 2 H+ (R02670, EC 1.11.1.21). Catalysed by catalase-peroxidase: katG.
  Nicotinate D-ribonucleotide <=> Nicotinate. Nicotinate D-ribonucleotide + Diphosphate + ADP + Orthophosphate <=> Nicotinate + 5-Phospho-alpha-D-ribose 1-diphosphate + ATP + H2O + H+ (R01724, EC 6.3.4.21). Catalysed by nicotinate phosphoribosyltransferase: pncB2 (BN42_20313), BN42_21239.
  Nicotinate <=> Nicotinamide. Nicotinamide + H2O <=> Nicotinate + Ammonia (R01268, EC 3.5.1.19). Catalysed by nicotinamidase/pyrazinamidase: pncA (BN42_30347).
  Nicotinate D-ribonucleotide <=> Deamino-NAD+. Deamino-NAD+ + H2O <=> AMP + Nicotinate D-ribonucleotide (R03004, EC 3.6.1.22, 3.6.1.9). Catalysed by NAD+ diphosphatase: nudC (BN42_41240); nucleoside triphosphate diphosphatase: BN42_20846.
  Nicotinate D-ribonucleoside <=> Nicotinate. Nicotinate D-ribonucleoside + Orthophosphate <=> Nicotinate + alpha-D-Ribose 1-phosphate + H+ (R02295, EC 2.4.2.1). Catalysed by purine-nucleoside phosphorylase: deoD.
  NAD+ <=> NADP+. ATP + NAD+ <=> ADP + NADP+ (R00104, EC 2.7.1.23). Catalysed by NAD+ kinase: ppnK (BN42_21624).
  NAD+ <=> NADP+. NADPH + NAD+ <=> NADP+ + NADH (R00112, EC 1.6.1.1). Catalysed by NAD(P) transhydrogenase: sthA (BN42_40689).
  NAD+ <=> Nicotinamide. NAD+ + Histone N6-acetyl-L-lysine + H2O <=> Nicotinamide + Histone-L-lysine + O-Acetyl-ADP-ribose + H+ (R10633, EC 2.3.1.286). Catalysed by NAD-dependent protein deacetylase/lipoamidase: BN42_21011.
  NAD+ <=> Nicotinamide. NAD+ + Protein N6-acetyl-L-lysine + H2O <=> Nicotinamide + Protein lysine + O-Acetyl-ADP-ribose + H+ (R10634, EC 2.3.1.286). Catalysed by NAD-dependent protein deacetylase/lipoamidase: BN42_21011.
  NAD+ <=> NADP+. NADPH + NAD+ + H+ <=> NADP+ + NADH + H+ (R13176, EC 7.1.1.1). Catalysed by proton-translocating NAD(P)+ transhydrogenase subunit beta: pntB (BN42_10197).
  dGDP <=> dGTP. dGTP + Pyruvate <=> dGDP + Phosphoenolpyruvate (R01858, EC 2.7.1.40). Catalysed by pyruvate kinase: pykA.
  dGDP <=> dGMP. ATP + dGMP <=> ADP + dGDP (R02090, EC 2.7.4.8). Catalysed by guanylate kinase: gmk.
  dCDP <=> dCMP. ATP + dCMP <=> ADP + dCDP (R01665, EC 2.7.4.25). Catalysed by CMP/dCMP kinase: cmk.
  Links Enzyme N6-(lipoyl)lysine + 4-Methyl-2-oxopentanoate and [Dihydrolipoyllysine-residue (2-methylpropanoyl)transferase] S-(3-methylbutanoyl)dihydrolipoyllysine. 4-Methyl-2-oxopentanoate + Enzyme N6-(lipoyl)lysine <=> [Dihydrolipoyllysine-residue (2-methylpropanoyl)transferase] S-(3-methylbutanoyl)dihydrolipoyllysine + CO2 (R01702, EC 1.2.4.4). Catalysed by 2-oxoisovalerate dehydrogenase E1 component subunit alpha: pdhA; 2-oxoisovalerate dehydrogenase E1 component subunit beta: pdhB.
  L-Alanine <=> Pyruvate. L-Alanine + NAD+ + H2O <=> Pyruvate + Ammonia + NADH + H+ (R00396, EC 1.4.1.1). Catalysed by alanine dehydrogenase: ald (BN42_40760).
  L-Alanine <=> D-Alanine (R00401, EC 5.1.1.1). Catalysed by alanine racemase: alr (BN42_50082).
  Formyl-CoA <=> Oxalyl-CoA. Oxalyl-CoA <=> Formyl-CoA + CO2 (R01908, EC 4.1.1.8). Catalysed by oxalyl-CoA decarboxylase: oxcA (BN42_10158).
  L-Citrulline <=> L-Arginine. L-Arginine + H2O <=> L-Citrulline + Ammonia (R00552, EC 3.5.3.6). Catalysed by arginine deiminase: arcA (BN42_20824).
  4-Guanidinobutanamide <=> 4-Guanidinobutanoate. 4-Guanidinobutanamide + H2O <=> 4-Guanidinobutanoate + Ammonia (R03180, EC 3.5.1.4). Catalysed by amidase: amiB, amiA, amiC, BN42_41219, amiD.
  D-Arginine <=> 5-Guanidino-2-oxopentanoate. D-Arginine + H2O + Oxygen <=> 5-Guanidino-2-oxopentanoate + Ammonia + Hydrogen peroxide (R02923, EC 1.4.3.3). Catalysed by D-amino-acid oxidase: aao.
  Indole <=> L-Tryptophan. L-Serine + Indole <=> L-Tryptophan + H2O (R00674, EC 4.2.1.20). Catalysed by tryptophan synthase alpha chain: trpA; tryptophan synthase beta chain: trpB.
  Pyridoxal phosphate <=> Pyridoxamine phosphate. Pyridoxamine phosphate + H2O + Oxygen <=> Pyridoxal phosphate + Ammonia + Hydrogen peroxide (R00277, EC 1.4.3.5). Catalysed by pyridoxamine 5'-phosphate oxidase: pdxH.
  O-Phospho-L-serine <=> L-Cysteine. O-Phospho-L-serine + Hydrogen sulfide <=> L-Cysteine + Orthophosphate (R07274, EC 2.5.1.47). Catalysed by cysteine synthase: cysK, BN42_90198.
  O-Phospho-L-serine <=> S-Sulfo-L-cysteine. O-Phospho-L-serine + Thiosulfate <=> S-Sulfo-L-cysteine + Orthophosphate (R12092, EC 2.8.5.1). Catalysed by S-sulfo-L-cysteine synthase (3-phospho-L-serine-dependent): cysK (BN42_20624).
  Tryptamine <=> Indole-3-acetaldehyde. Tryptamine + H2O + Oxygen <=> Indole-3-acetaldehyde + Ammonia + Hydrogen peroxide (R02173, EC 1.4.3.4). Catalysed by monoamine oxidase: aofH.
  Androstenedione <=> Androsta-1,4-diene-3,17-dione. Androstenedione + Acceptor <=> Androsta-1,4-diene-3,17-dione + Reduced acceptor (R09884, EC 1.3.99.4). Catalysed by 3-oxosteroid 1-dehydrogenase: kstD (BN42_90032).
  Androsta-1,4-diene-3,17-dione <=> 9alpha-Hydroxyandrosta-1,4-diene-3,17-dione. Androsta-1,4-diene-3,17-dione + 2 Reduced ferredoxin + 2 H+ + Oxygen <=> 9alpha-Hydroxyandrosta-1,4-diene-3,17-dione + 2 Oxidized ferredoxin + H2O (R09860, EC 1.14.15.30). Catalysed by 3-ketosteroid 9alpha-monooxygenase subunit A: BN42_90018; 3-ketosteroid 9alpha-monooxygenase subunit B: hmp (BN42_90069).
  3-Hydroxy-9,10-secoandrosta-1,3,5(10)-triene-9,17-dione <=> 3,4-Dihydroxy-9,10-secoandrosta-1,3,5(10)-triene-9,17-dione. 3-Hydroxy-9,10-secoandrosta-1,3,5(10)-triene-9,17-dione + Reduced FMN + Oxygen <=> 3,4-Dihydroxy-9,10-secoandrosta-1,3,5(10)-triene-9,17-dione + FMN + H2O (R09819, EC 1.14.14.12). Catalysed by 3-hydroxy-9,10-secoandrosta-1,3,5(10)-triene-9,17-dione monooxygenase: hsaA (BN42_90068); 3-hydroxy-9,10-secoandrosta-1,3,5(10)-triene-9,17-dione monooxygenase reductase component: BN42_90065.
  3,4-Dihydroxy-9,10-secoandrosta-1,3,5(10)-triene-9,17-dione <=> 3-Hydroxy-5,9,17-trioxo-4,5:9,10-disecoandrosta-1(10),2-dien-4-oate. 3,4-Dihydroxy-9,10-secoandrosta-1,3,5(10)-triene-9,17-dione + Oxygen <=> 3-Hydroxy-5,9,17-trioxo-4,5:9,10-disecoandrosta-1(10),2-dien-4-oate (R04597, EC 1.13.11.25). Catalysed by 3,4-dihydroxy-9,10-secoandrosta-1,3,5(10)-triene-9,17-dione 4,5-dioxygenase: hsaC (BN42_90066).
  3-Hydroxy-5,9,17-trioxo-4,5:9,10-disecoandrosta-1(10),2-dien-4-oate <=> 3-[(3aS,4S,7aS)-7a-Methyl-1,5-dioxo-octahydro-1H-inden-4-yl]propanoate. 3-Hydroxy-5,9,17-trioxo-4,5:9,10-disecoandrosta-1(10),2-dien-4-oate + H2O <=> 3-[(3aS,4S,7aS)-7a-Methyl-1,5-dioxo-octahydro-1H-inden-4-yl]propanoate + (2Z,4Z)-2-Hydroxyhexa-2,4-dienoate (R09883, EC 3.7.1.17). Catalysed by 4,5:9,10-diseco-3-hydroxy-5,9,17-trioxoandrosta-1(10),2-diene-4-oate hydrolase: bphD (BN42_90067).
  3-[(3aS,4S,7aS)-7a-Methyl-1,5-dioxo-octahydro-1H-inden-4-yl]propanoate <=> 3-[(3aS,4S,7aS)-7a-Methyl-1,5-dioxo-octahydro-1H-inden-4-yl]propanoyl-CoA. ATP + 3-[(3aS,4S,7aS)-7a-Methyl-1,5-dioxo-octahydro-1H-inden-4-yl]propanoate + CoA <=> AMP + Diphosphate + 3-[(3aS,4S,7aS)-7a-Methyl-1,5-dioxo-octahydro-1H-inden-4-yl]propanoyl-CoA (R10769, EC 6.2.1.41). Catalysed by HIP---CoA ligase: fadD (BN42_90058).
  Thymine <=> Thymidine. Thymidine + Orthophosphate <=> Thymine + 2-Deoxy-D-ribose 1-phosphate (R01570, EC 2.4.2.4). Catalysed by thymidine phosphorylase: deoA (BN42_41375).
  dTTP <=> dTMP. dTTP + H2O <=> dTMP + Diphosphate (R11323, EC 3.6.1.9, 3.6.1.-). Catalysed by nucleoside triphosphate diphosphatase: BN42_20846; nucleoside triphosphate pyrophosphatase: BN42_41340.
  7,8-Diaminononanoate <=> 8-Amino-7-(carboxyamino)nonanoate. 7,8-Diaminononanoate + CO2 <=> 8-Amino-7-(carboxyamino)nonanoate (R12933, EC 6.3.3.3). Catalysed by dethiobiotin synthetase: bioD.
  3-Hydroxypimeloyl-CoA <=> 3-Oxopimeloyl-CoA. 3-Hydroxypimeloyl-CoA + NAD+ <=> 3-Oxopimeloyl-CoA + NADH + H+ (R05305, EC 1.1.1.35). Catalysed by 3-hydroxyacyl-CoA dehydrogenase / enoyl-CoA hydratase / 3-hydroxybutyryl-CoA epimerase: fadB.
  3-Oxopimeloyl-CoA <=> Glutaryl-CoA. 3-Oxopimeloyl-CoA + CoA <=> Glutaryl-CoA + Acetyl-CoA (R05586, EC 2.3.1.16). Catalysed by acetyl-CoA acyltransferase: fadA, ltp.
  Biotin <=> Biotinyl-5'-AMP. ATP + Biotin <=> Diphosphate + Biotinyl-5'-AMP (R01074, EC 6.3.4.15). Catalysed by BirA family transcriptional regulator, biotin operon repressor / biotin---[acetyl-CoA-carboxylase] ligase: birA (BN42_41336).
  Biotinyl-5'-AMP <=> Holo-[carboxylase]. Biotinyl-5'-AMP + Apo-[carboxylase] <=> AMP + Holo-[carboxylase] (R05145, EC 6.3.4.15). Catalysed by BirA family transcriptional regulator, biotin operon repressor / biotin---[acetyl-CoA-carboxylase] ligase: birA.
  Urea <=> HCO3-. Urea + 2 H2O <=> HCO3- + 2 Ammonia (R13420, EC 3.5.1.5). Catalysed by urease subunit alpha: ureC (BN42_30113); urease subunit beta: ureB (BN42_30112); urease subunit gamma: ureA (BN42_30111).
  HCO3- <=> CO2. HCO3- + H+ <=> CO2 + H2O (R10092, EC 4.2.1.1). Catalysed by carbonic anhydrase: BN42_21163, BN42_41330, cynT (BN42_90087).
  ADP-glucose <=> alpha-Maltose 1-phosphate. ADP-glucose + D-Glucose 1-phosphate <=> ADP + alpha-Maltose 1-phosphate (R11530, EC 2.4.1.342). Catalysed by alpha-maltose-1-phosphate synthase: BN42_21077.
  alpha-Maltose 1-phosphate <=> Amylose. alpha-Maltose 1-phosphate + Amylose(n) <=> Orthophosphate + Amylose(n+2) (R09994, EC 2.4.99.16). Catalysed by starch synthase (maltosyl-transferring): glgE (BN42_21235).
  Starch <=> Dextrin. Starch <=> Dextrin + Maltose (R02112, EC 3.2.1.1). Catalysed by maltose alpha-D-glucosyltransferase / alpha-amylase: treS (BN42_10165).
  Maltodextrin <=> Maltose. Maltodextrin + H2O <=> Maltose (R11262, EC 3.2.1.1). Catalysed by maltose alpha-D-glucosyltransferase / alpha-amylase: treS.
  Maltose <=> D-Glucose. Maltose + H2O <=> 2 D-Glucose (R00028, EC 3.2.1.20). Catalysed by alpha-glucosidase: aglA.
  Maltose <=> alpha,alpha-Trehalose (R01557, EC 5.4.99.16). Catalysed by maltose alpha-D-glucosyltransferase / alpha-amylase: treS.
  Maltose <=> D-Glucose. Amylose + n D-Glucose <=> n Maltose (R05196, EC 2.4.1.25). Catalysed by 4-alpha-glucanotransferase: malQ.
  Maltose <=> alpha-Maltose 1-phosphate. ATP + Maltose <=> ADP + alpha-Maltose 1-phosphate (R09945, EC 2.7.1.175). Catalysed by maltokinase: BN42_10166.
  4a-Hydroxytetrahydrobiopterin <=> Dihydrobiopterin. 4a-Hydroxytetrahydrobiopterin <=> Dihydrobiopterin + H2O (R04734, EC 4.2.1.96). Catalysed by 4a-hydroxytetrahydrobiopterin dehydratase: BN42_21023, moaB (BN42_41143), MoaB3 (BN42_41386).
  Tetrahydrobiopterin <=> 7,8-Dihydrobiopterin. Tetrahydrobiopterin + NADP+ <=> 7,8-Dihydrobiopterin + NADPH + H+ (R11765, EC 1.5.1.3). Catalysed by dihydrofolate reductase: dfrA.
  Naringenin <=> Naringenin 7-O-beta-D-glucoside. Naringenin 7-O-beta-D-glucoside + H2O <=> Naringenin + beta-D-Glucose (R13081, EC 3.2.1.21). Catalysed by beta-glucosidase: bglS.
  Tyramine <=> 4-Hydroxyphenylacetaldehyde. Tyramine + H2O + Oxygen <=> 4-Hydroxyphenylacetaldehyde + Ammonia + Hydrogen peroxide (R02382, EC 1.4.3.4). Catalysed by monoamine oxidase: aofH.
  Trehalose dimycolate <=> Mycolic acid. Trehalose dimycolate + H2O <=> Mycolic acid + Trehalose monomycolate (R13279). Catalysed by trehalose dimycolate hydrolase: cut (BN42_50129).
  (S)-4-Hydroxymandelonitrile <=> Dhurrin. Dhurrin + H2O <=> (S)-4-Hydroxymandelonitrile + beta-D-Glucose (R10035, EC 3.2.1.21). Catalysed by beta-glucosidase: bglS.
  Sphinganine <=> Dihydroceramide. Dihydroceramide + H2O <=> Fatty acid + Sphinganine (R06518, EC 3.5.1.23). Catalysed by neutral ceramidase: BN42_20420.
  Phytosphingosine <=> Phytoceramide. Phytoceramide + H2O <=> Fatty acid + Phytosphingosine (R06528, EC 3.5.1.23). Catalysed by neutral ceramidase: BN42_20420.
  Reduced FMN <=> Dimethylbenzimidazole. Reduced FMN + Oxygen <=> Dimethylbenzimidazole + D-Erythrose 4-phosphate + H2O (R09083, EC 1.13.11.79). Catalysed by 5,6-dimethylbenzimidazole synthase: BN42_20035.
  S-(Hydroxymethyl)glutathione <=> S-Formylglutathione. S-(Hydroxymethyl)glutathione + NAD+ <=> S-Formylglutathione + NADH + H+ (R06983, EC 1.1.1.284). Catalysed by S-(hydroxymethyl)glutathione dehydrogenase / alcohol dehydrogenase: adhB.
  Molybdoenzyme molybdenum cofactor <=> Guanylyl molybdenum cofactor. Molybdoenzyme molybdenum cofactor + GTP <=> Guanylyl molybdenum cofactor + Diphosphate (R11581, EC 2.7.7.77). Catalysed by molybdenum cofactor guanylyltransferase: mobA (BN42_40400).
  Molybdoenzyme molybdenum cofactor <=> Cytidylyl molybdenum cofactor. Molybdoenzyme molybdenum cofactor + CTP <=> Cytidylyl molybdenum cofactor + Diphosphate (R11582, EC 2.7.7.76). Catalysed by molybdenum cofactor cytidylyltransferase: BN42_20098.
  Dopamine <=> 3,4-Dihydroxyphenylacetaldehyde. Dopamine + H2O + Oxygen <=> 3,4-Dihydroxyphenylacetaldehyde + Ammonia + Hydrogen peroxide (R04300, EC 1.4.3.4). Catalysed by monoamine oxidase: aofH.
  Dopamine <=> 3-Methoxytyramine. S-Adenosyl-L-methionine + Dopamine <=> S-Adenosyl-L-homocysteine + 3-Methoxytyramine (R04301, EC 2.1.1.6). Catalysed by catechol O-methyltransferase: BN42_21632.
  3-Methoxytyramine <=> 3-Methoxy-4-hydroxyphenylacetaldehyde. 3-Methoxytyramine + H2O + Oxygen <=> 3-Methoxy-4-hydroxyphenylacetaldehyde + Hydrogen peroxide + Ammonia (R04890, EC 1.4.3.4). Catalysed by monoamine oxidase: aofH.
  Homovanillate <=> 3,4-Dihydroxyphenylacetate. S-Adenosyl-L-methionine + 3,4-Dihydroxyphenylacetate <=> S-Adenosyl-L-homocysteine + Homovanillate (R03304, EC 2.1.1.6). Catalysed by catechol O-methyltransferase: BN42_21632.
  5-Oxoproline <=> L-Glutamate. ATP + 5-Oxoproline + 2 H2O <=> ADP + Orthophosphate + L-Glutamate (R00251, EC 3.5.2.9). Catalysed by 5-oxoprolinase (ATP-hydrolysing): oplA (BN42_10312).
  Propanoate <=> Propanoyl-CoA. ATP + Propanoate + CoA <=> AMP + Diphosphate + Propanoyl-CoA (R00925, EC 6.2.1.1). Catalysed by acetyl-CoA synthetase: acs.
  Propanoate <=> Propanoyl phosphate. ATP + Propanoate <=> ADP + Propanoyl phosphate (R01353, EC 2.7.2.1). Catalysed by acetate kinase: ackA.
  D-Tagatose 6-phosphate <=> D-Tagatose 1,6-bisphosphate. D-Tagatose 6-phosphate + ATP <=> D-Tagatose 1,6-bisphosphate + ADP (R03236, EC 2.7.1.11). Catalysed by 6-phosphofructokinase 2: pfkB; ATP-dependent phosphofructokinase / diphosphate-dependent phosphofructokinase: pfkA.
  D-Tagatose 6-phosphate <=> D-Tagatose 1,6-bisphosphate. CTP + D-Tagatose 6-phosphate <=> CDP + D-Tagatose 1,6-bisphosphate (R03237, EC 2.7.1.11). Catalysed by 6-phosphofructokinase 2: pfkB.
  D-Tagatose 6-phosphate <=> D-Tagatose 1,6-bisphosphate. UTP + D-Tagatose 6-phosphate <=> UDP + D-Tagatose 1,6-bisphosphate (R03238, EC 2.7.1.11). Catalysed by 6-phosphofructokinase 2: pfkB.
  D-Tagatose 6-phosphate <=> D-Tagatose 1,6-bisphosphate. ITP + D-Tagatose 6-phosphate <=> IDP + D-Tagatose 1,6-bisphosphate (R03239, EC 2.7.1.11). Catalysed by 6-phosphofructokinase 2: pfkB.
  myo-Inositol 4-phosphate <=> myo-Inositol. myo-Inositol 4-phosphate + H2O <=> myo-Inositol + Orthophosphate (R01186, EC 3.1.3.25). Catalysed by myo-inositol-1(or 4)-monophosphatase: impA, suhB.
  4-Aminobutyraldehyde <=> 4-Aminobutanoate. 4-Aminobutyraldehyde + NADP+ + H2O <=> 4-Aminobutanoate + NADPH + H+ (R01986, EC 1.2.1.3). Catalysed by aldehyde dehydrogenase (NAD+): BN42_10186, BN42_10267, aldA.
  4-Aminobutyraldehyde <=> 4-Aminobutanoate. 4-Aminobutyraldehyde + NAD+ + H2O <=> 4-Aminobutanoate + NADH + H+ (R02549, EC 1.2.1.3). Catalysed by aldehyde dehydrogenase (NAD+): BN42_10186, BN42_10267, aldA.
  L-Noradrenaline <=> 3,4-Dihydroxymandelaldehyde. L-Noradrenaline + H2O + Oxygen <=> 3,4-Dihydroxymandelaldehyde + Ammonia + Hydrogen peroxide (R02532, EC 1.4.3.4). Catalysed by monoamine oxidase: aofH.
  3,4-Dihydroxymandelaldehyde <=> L-Adrenaline. L-Adrenaline + H2O + Oxygen <=> 3,4-Dihydroxymandelaldehyde + Methylamine + Hydrogen peroxide (R02919, EC 1.4.3.4). Catalysed by monoamine oxidase: aofH.
  L-Adrenaline <=> L-Metanephrine. S-Adenosyl-L-methionine + L-Adrenaline <=> S-Adenosyl-L-homocysteine + L-Metanephrine (R02920, EC 2.1.1.6). Catalysed by catechol O-methyltransferase: BN42_21632.
  L-Metanephrine <=> 3-Methoxy-4-hydroxyphenylglycolaldehyde. L-Metanephrine + H2O + Oxygen <=> 3-Methoxy-4-hydroxyphenylglycolaldehyde + Hydrogen peroxide + Methylamine (R04894, EC 1.4.3.4). Catalysed by monoamine oxidase: aofH.
  3,4-Dihydroxymandelaldehyde <=> 3,4-Dihydroxyphenylethyleneglycol. 3,4-Dihydroxyphenylethyleneglycol + NAD+ <=> 3,4-Dihydroxymandelaldehyde + NADH + H+ (R04880, EC 1.1.1.1). Catalysed by alcohol dehydrogenase: adh; S-(hydroxymethyl)glutathione dehydrogenase / alcohol dehydrogenase: adhB; alcohol dehydrogenase, propanol-preferring: adhA.
  3,4-Dihydroxyphenylethyleneglycol <=> 3-Methoxy-4-hydroxyphenylethyleneglycol. S-Adenosyl-L-methionine + 3,4-Dihydroxyphenylethyleneglycol <=> S-Adenosyl-L-homocysteine + 3-Methoxy-4-hydroxyphenylethyleneglycol (R04881, EC 2.1.1.6). Catalysed by catechol O-methyltransferase: BN42_21632.
  3,4-Dihydroxymandelate <=> 3-Methoxy-4-hydroxymandelate. S-Adenosyl-L-methionine + 3,4-Dihydroxymandelate <=> S-Adenosyl-L-homocysteine + 3-Methoxy-4-hydroxymandelate (R04887, EC 2.1.1.6). Catalysed by catechol O-methyltransferase: BN42_21632.
  L-Noradrenaline <=> L-Normetanephrine. S-Adenosyl-L-methionine + L-Noradrenaline <=> S-Adenosyl-L-homocysteine + L-Normetanephrine (R02534, EC 2.1.1.6). Catalysed by catechol O-methyltransferase: BN42_21632.
  L-Normetanephrine <=> 3-Methoxy-4-hydroxyphenylglycolaldehyde. L-Normetanephrine + H2O + Oxygen <=> 3-Methoxy-4-hydroxyphenylglycolaldehyde + Ammonia + Hydrogen peroxide (R04893, EC 1.4.3.4). Catalysed by monoamine oxidase: aofH.
  L-Glutamate 5-semialdehyde <=> L-Glutamate. L-Glutamate 5-semialdehyde + NAD+ + H2O <=> L-Glutamate + NADH + H+ (R00245, EC 1.2.1.88). Catalysed by 1-pyrroline-5-carboxylate dehydrogenase: rocA.
  3'-Phosphoadenylyl sulfate <=> Adenylyl sulfate. 3'-Phosphoadenylyl sulfate + H2O <=> Adenylyl sulfate + Orthophosphate (R00508, EC 3.1.3.7). Catalysed by 3'(2'), 5'-bisphosphate nucleotidase: cysQ (BN42_40043); bifunctional oligoribonuclease and PAP phosphatase NrnA: BN42_40823.
  UDP-L-arabinose <=> UDP-L-arabinofuranose (R09009, EC 5.4.99.9). Catalysed by UDP-galactopyranose mutase: glf.
  sn-Glycerol 3-phosphate <=> Glycerol. sn-Glycerol 3-phosphate + H2O <=> Glycerol + Orthophosphate (R00841, EC 3.1.3.21). Catalysed by glycerol-1-phosphatase: BN42_21621.
  sn-Glycerol 3-phosphate <=> Glycerone phosphate. sn-Glycerol 3-phosphate + NAD+ <=> Glycerone phosphate + NADH + H+ (R00842, EC 1.1.1.94). Catalysed by glycerol-3-phosphate dehydrogenase (NAD(P)+): gpdA (BN42_20303), gpdA (BN42_40986).
  sn-Glycerol 3-phosphate <=> Glycerone phosphate. sn-Glycerol 3-phosphate + NADP+ <=> Glycerone phosphate + NADPH + H+ (R00844, EC 1.1.1.94). Catalysed by glycerol-3-phosphate dehydrogenase (NAD(P)+): gpdA.
  sn-Glycerol 3-phosphate <=> Glycerol. ATP + Glycerol <=> ADP + sn-Glycerol 3-phosphate (R00847, EC 2.7.1.30). Catalysed by glycerol kinase: glpK (BN42_90211).
